A KEGG organism pathway
Organism: Caulobacter sp. FWC26 (Prokaryotes > Bacteria > Alphaproteobacteria > Caulobacter)
The steps and any description are KEGG's general ones. This genome's genes are matched to them by orthology.
Only part of this genome's gene assignments is listed here.

[Reactions]
  5-Fluoromuconolactone => 2-Maleylacetate. 5-Fluoromuconolactone + H2O <=> 2-Maleylacetate + Hydrofluoric acid (R08120, EC 3.1.1.45). Catalysed by carboxymethylenebutenolidase: CSW63_04415, CSW63_23165.
  4-Fluoromuconolactone => 2-Maleylacetate. 4-Fluoromuconolactone + H2O <=> 2-Maleylacetate + Hydrofluoric acid (R08121, EC 3.1.1.45). Catalysed by carboxymethylenebutenolidase: CSW63_04415, CSW63_23165.

The pathway described above: Fluorobenzoate degradation - Caulobacter sp. FWC26
KEGG pathway cauf00364
Class: Metabolism > Xenobiotics biodegradation and metabolism
